One subsystem of The Consensus Genome-Scale Metabolic Model of Yeast (hongzhonglu/digital_cell_course), a genome-scale metabolic model of Saccharomyces cerevisiae S288C: 88 reactions and 15 genes.

1. 4PP-IP5 depyrophosphorylation to IP6, EC 2.7.4.21, 2.7.4.24, 3.6.1.52, 3.6.1.60
   4-diphospho-1D-myo-inositol pentakisphosphate + H2O → H+ + myo-inositol hexakisphosphate + phosphate  (cytoplasm)
   Genes: VIP1 [YLR410W] or DDP1 [YOR163W]
   Evidence: PMID 17412958
   Note: model.S(601,56) curated (PR #222) | rxnDirection curated (PR #227)

2. 5-diphosphoinositol-1,2,3,4,6-pentakisphosphate diphosphohydrolase, EC 3.6.1.52, 3.6.1.60
   5-diphospho-1D-myo-inositol pentakisphosphate + H2O → H+ + myo-inositol hexakisphosphate + phosphate  (cytoplasm)
   Genes: DDP1 [YOR163W]
   Evidence: PMID 10419486
   Note: model.S(601,65) curated (PR #222)

3. 6PP-IP5 depyrophosphorylation to IP6, EC 2.7.4.21, 2.7.4.24, 3.6.1.52, 3.6.1.60
   6-diphospho-1D-myo-inositol pentakisphosphate + H2O → H+ + myo-inositol hexakisphosphate + phosphate  (cytoplasm)
   Genes: VIP1 [YLR410W] or DDP1 [YOR163W]
   Evidence: PMID 17412958
   Note: model.S(601,75) curated (PR #222) | rxnDirection curated (PR #227)

4. diphosphoinositol-1,3,4,6-tetrakisphosphate diphosphohydrolase, EC 3.6.1.52, 3.6.1.60
   5,6-bis(diphospho)-1D-myo-inositol tetrakisphosphate + 3 H2O → 3 H+ + myo-inositol 1,3,4,5,6-pentakisphosphate + 3 phosphate  (cytoplasm)
   Genes: DDP1 [YOR163W]
   Evidence: PMID 10419486
   Note: model.S(601,314) curated (PR #222)

5. myo-inositol-1-phosphate synthase, EC 5.5.1.4
   D-glucose 6-phosphate → 1D-myo-inositol 1-phosphate  (cytoplasm)
   Genes: INO1 [YJL153C]

6. myo-inositol 1-phosphatase, EC 3.1.3.25
   1D-myo-inositol 1-phosphate + H2O → myo-inositol + phosphate  (cytoplasm)
   Genes: INM2 [YDR287W] or INM1 [YHR046C]
   Evidence: PMID 10844654

7. PI synthase (1-16:0, 2-16:1), ER membrane, EC 2.7.8.11
   CDP-diacylglycerol (1-16:0, 2-16:1) + myo-inositol → 2 H+ + CMP + 1-phosphatidyl-1D-myo-inositol (1-16:0, 2-16:1)  (endoplasmic reticulum membrane)
   Genes: PIS1 [YPR113W]
   Evidence: PMID 22345606
   Note: model.S(1281,1146) curated (PR #222)

8. PI synthase (1-16:1, 2-16:1), ER membrane, EC 2.7.8.11
   CDP-diacylglycerol (1-16:1, 2-16:1) + myo-inositol → 2 H+ + CMP + 1-phosphatidyl-1D-myo-inositol (1-16:1, 2-16:1)  (endoplasmic reticulum membrane)
   Genes: PIS1 [YPR113W]
   Evidence: PMID 22345606
   Note: model.S(1281,1147) curated (PR #222)

9. PI synthase (1-18:0, 2-16:1), ER membrane, EC 2.7.8.11
   CDP-diacylglycerol (1-18:0, 2-16:1) + myo-inositol → 2 H+ + CMP + 1-phosphatidyl-1D-myo-inositol (1-18:0, 2-16:1)  (endoplasmic reticulum membrane)
   Genes: PIS1 [YPR113W]
   Evidence: PMID 22345606
   Note: model.S(1281,1148) curated (PR #222)

10. PI synthase (1-18:1, 2-16:1), ER membrane, EC 2.7.8.11
   CDP-diacylglycerol (1-18:1, 2-16:1) + myo-inositol → 2 H+ + CMP + 1-phosphatidyl-1D-myo-inositol (1-18:1, 2-16:1)  (endoplasmic reticulum membrane)
   Genes: PIS1 [YPR113W]
   Evidence: PMID 22345606
   Note: model.S(1281,1149) curated (PR #222)

11. PI synthase (1-16:0, 2-18:1), ER membrane, EC 2.7.8.11
   CDP-diacylglycerol (1-16:0, 2-18:1) + myo-inositol → 2 H+ + CMP + 1-phosphatidyl-1D-myo-inositol (1-16:0, 2-18:1)  (endoplasmic reticulum membrane)
   Genes: PIS1 [YPR113W]
   Evidence: PMID 22345606
   Note: model.S(1281,1150) curated (PR #222)

12. PI synthase (1-16:1, 2-18:1), ER membrane, EC 2.7.8.11
   CDP-diacylglycerol (1-16:1, 2-18:1) + myo-inositol → 2 H+ + CMP + 1-phosphatidyl-1D-myo-inositol (1-16:1, 2-18:1)  (endoplasmic reticulum membrane)
   Genes: PIS1 [YPR113W]
   Evidence: PMID 22345606
   Note: model.S(1281,1151) curated (PR #222)

13. PI synthase (1-18:0, 2-18:1), ER membrane, EC 2.7.8.11
   CDP-diacylglycerol (1-18:0, 2-18:1) + myo-inositol → 2 H+ + CMP + 1-phosphatidyl-1D-myo-inositol (1-18:0, 2-18:1)  (endoplasmic reticulum membrane)
   Genes: PIS1 [YPR113W]
   Evidence: PMID 22345606
   Note: model.S(1281,1152) curated (PR #222)

14. PI synthase (1-18:1, 2-18:1), ER membrane, EC 2.7.8.11
   CDP-diacylglycerol (1-18:1, 2-18:1) + myo-inositol → 2 H+ + CMP + 1-phosphatidyl-1D-myo-inositol (1-18:1, 2-18:1)  (endoplasmic reticulum membrane)
   Genes: PIS1 [YPR113W]
   Evidence: PMID 22345606
   Note: model.S(1281,1153) curated (PR #222)

15. phosphatidylinositol 4-kinase (1-16:1, 2-18:1), cell envelope, EC 2.7.1.67
   H+ + ATP + 1-phosphatidyl-1D-myo-inositol (1-16:1, 2-18:1) → ADP + 1-phosphatidyl-1D-myo-inositol 4-phosphate (1-16:1, 2-18:1)  (cell envelope)
   Genes: LSB6 [YJL100W] or STT4 [YLR305C]
   Evidence: PMID 22345606
   Note: model.S(600,1509) curated (PR #222)

16. PI 4-P 5-kinase (1-16:1, 2-18:1), cell envelope, EC 2.7.1.68
   H+ + ATP + 1-phosphatidyl-1D-myo-inositol 4-phosphate (1-16:1, 2-18:1) → ADP + 1-phosphatidyl-1D-myo-inositol 4,5-bisphosphate (1-16:1, 2-18:1)  (cell envelope)
   Genes: MSS4 [YDR208W]
   Evidence: PMID 22345606
   Note: model.S(600,1557) curated (PR #222)

17. PI 4,5-P2 phosphatase (1-16:1, 2-18:1), cell envelope, EC 3.1.3.-, 3.1.3.36
   1-phosphatidyl-1D-myo-inositol 4,5-bisphosphate (1-16:1, 2-18:1) + H2O → 2 H+ + 1-phosphatidyl-1D-myo-inositol 4-phosphate (1-16:1, 2-18:1) + phosphate  (cell envelope)
   Genes: INP51 [YIL002C] or INP52 [YNL106C] or INP53 [YOR109W]
   Evidence: PMID 22345606
   Note: model.S(600,1871) curated (PR #222)

18. phosphatidylinositol 4-kinase (1-16:0, 2-16:1), nucleus, EC 2.7.1.67
   ATP + H+ + 1-phosphatidyl-1D-myo-inositol (1-16:0, 2-16:1) → ADP + 1-phosphatidyl-1D-myo-inositol 4-phosphate (1-16:0, 2-16:1)  (nucleus)
   Genes: PIK1 [YNL267W]
   Evidence: PMID 22345606
   Note: model.S(607,1528) curated (PR #222)

19. PI 4-P 5-kinase (1-16:0, 2-16:1), nucleus, EC 2.7.1.68
   ATP + H+ + 1-phosphatidyl-1D-myo-inositol 4-phosphate (1-16:0, 2-16:1) → ADP + 1-phosphatidyl-1D-myo-inositol 4,5-bisphosphate (1-16:0, 2-16:1)  (nucleus)
   Genes: MSS4 [YDR208W]
   Evidence: PMID 22345606
   Note: model.S(607,1544) curated (PR #222)

20. PI 4-P 5-kinase (1-16:1, 2-16:1), nucleus, EC 2.7.1.68
   ATP + H+ + 1-phosphatidyl-1D-myo-inositol 4-phosphate (1-16:1, 2-16:1) → ADP + 1-phosphatidyl-1D-myo-inositol 4,5-bisphosphate (1-16:1, 2-16:1)  (nucleus)
   Genes: MSS4 [YDR208W]
   Evidence: PMID 22345606
   Note: model.S(607,1545) curated (PR #222)

21. PI 4-P 5-kinase (1-18:0, 2-16:1), nucleus, EC 2.7.1.68
   ATP + H+ + 1-phosphatidyl-1D-myo-inositol 4-phosphate (1-18:0, 2-16:1) → ADP + 1-phosphatidyl-1D-myo-inositol 4,5-bisphosphate (1-18:0, 2-16:1)  (nucleus)
   Genes: MSS4 [YDR208W]
   Evidence: PMID 22345606
   Note: model.S(607,1546) curated (PR #222)

22. PI 4-P 5-kinase (1-18:1, 2-16:1), nucleus, EC 2.7.1.68
   ATP + H+ + 1-phosphatidyl-1D-myo-inositol 4-phosphate (1-18:1, 2-16:1) → ADP + 1-phosphatidyl-1D-myo-inositol 4,5-bisphosphate (1-18:1, 2-16:1)  (nucleus)
   Genes: MSS4 [YDR208W]
   Evidence: PMID 22345606
   Note: model.S(607,1547) curated (PR #222)

23. PI 4-P 5-kinase (1-16:0, 2-18:1), nucleus, EC 2.7.1.68
   ATP + H+ + 1-phosphatidyl-1D-myo-inositol 4-phosphate (1-16:0, 2-18:1) → ADP + 1-phosphatidyl-1D-myo-inositol 4,5-bisphosphate (1-16:0, 2-18:1)  (nucleus)
   Genes: MSS4 [YDR208W]
   Evidence: PMID 22345606
   Note: model.S(607,1548) curated (PR #222)

24. PI 4-P 5-kinase (1-16:1, 2-18:1), nucleus, EC 2.7.1.68
   ATP + H+ + 1-phosphatidyl-1D-myo-inositol 4-phosphate (1-16:1, 2-18:1) → ADP + 1-phosphatidyl-1D-myo-inositol 4,5-bisphosphate (1-16:1, 2-18:1)  (nucleus)
   Genes: MSS4 [YDR208W]
   Evidence: PMID 22345606
   Note: model.S(607,1549) curated (PR #222)

25. PI 4-P 5-kinase (1-18:0, 2-18:1), nucleus, EC 2.7.1.68
   ATP + H+ + 1-phosphatidyl-1D-myo-inositol 4-phosphate (1-18:0, 2-18:1) → ADP + 1-phosphatidyl-1D-myo-inositol 4,5-bisphosphate (1-18:0, 2-18:1)  (nucleus)
   Genes: MSS4 [YDR208W]
   Evidence: PMID 22345606
   Note: model.S(607,1550) curated (PR #222)

26. PI 4-P 5-kinase (1-18:1, 2-18:1), nucleus, EC 2.7.1.68
   ATP + H+ + 1-phosphatidyl-1D-myo-inositol 4-phosphate (1-18:1, 2-18:1) → ADP + 1-phosphatidyl-1D-myo-inositol 4,5-bisphosphate (1-18:1, 2-18:1)  (nucleus)
   Genes: MSS4 [YDR208W]
   Evidence: PMID 22345606
   Note: model.S(607,1551) curated (PR #222)

27. PI 3-P phosphatase (1-16:0, 2-16:1), cytoplasm, EC 3.1.3.-, 3.1.3.36, 3.1.3.64
   H2O + 1-phosphatidyl-1D-myo-inositol 3-phosphate (1-16:0, 2-16:1) → 2 H+ + phosphate + 1-phosphatidyl-1D-myo-inositol (1-16:0, 2-16:1)  (cytoplasm)
   Genes: YMR1 [YJR110W] or INP52 [YNL106C] or INP53 [YOR109W]
   Evidence: PMID 22345606
   Note: model.S(601,1794) curated (PR #222)

28. PI 3-P phosphatase (1-16:1, 2-16:1), cytoplasm, EC 3.1.3.-, 3.1.3.36, 3.1.3.64
   H2O + 1-phosphatidyl-1D-myo-inositol 3-phosphate (1-16:1, 2-16:1) → 2 H+ + phosphate + 1-phosphatidyl-1D-myo-inositol (1-16:1, 2-16:1)  (cytoplasm)
   Genes: YMR1 [YJR110W] or INP52 [YNL106C] or INP53 [YOR109W]
   Evidence: PMID 22345606
   Note: model.S(601,1795) curated (PR #222)

29. PI 3-P phosphatase (1-18:0, 2-16:1), cytoplasm, EC 3.1.3.-, 3.1.3.36, 3.1.3.64
   H2O + 1-phosphatidyl-1D-myo-inositol 3-phosphate (1-18:0, 2-16:1) → 2 H+ + phosphate + 1-phosphatidyl-1D-myo-inositol (1-18:0, 2-16:1)  (cytoplasm)
   Genes: YMR1 [YJR110W] or INP52 [YNL106C] or INP53 [YOR109W]
   Evidence: PMID 22345606
   Note: model.S(601,1796) curated (PR #222)

30. PI 3-P phosphatase (1-18:1, 2-16:1), cytoplasm, EC 3.1.3.-, 3.1.3.36, 3.1.3.64
   H2O + 1-phosphatidyl-1D-myo-inositol 3-phosphate (1-18:1, 2-16:1) → 2 H+ + phosphate + 1-phosphatidyl-1D-myo-inositol (1-18:1, 2-16:1)  (cytoplasm)
   Genes: YMR1 [YJR110W] or INP52 [YNL106C] or INP53 [YOR109W]
   Evidence: PMID 22345606
   Note: model.S(601,1797) curated (PR #222)

31. PI 3-P phosphatase (1-16:0, 2-18:1), cytoplasm, EC 3.1.3.-, 3.1.3.36, 3.1.3.64
   H2O + 1-phosphatidyl-1D-myo-inositol 3-phosphate (1-16:0, 2-18:1) → 2 H+ + phosphate + 1-phosphatidyl-1D-myo-inositol (1-16:0, 2-18:1)  (cytoplasm)
   Genes: YMR1 [YJR110W] or INP52 [YNL106C] or INP53 [YOR109W]
   Evidence: PMID 22345606
   Note: model.S(601,1798) curated (PR #222)

32. PI 3-P phosphatase (1-16:1, 2-18:1), cytoplasm, EC 3.1.3.-, 3.1.3.36, 3.1.3.64
   H2O + 1-phosphatidyl-1D-myo-inositol 3-phosphate (1-16:1, 2-18:1) → 2 H+ + phosphate + 1-phosphatidyl-1D-myo-inositol (1-16:1, 2-18:1)  (cytoplasm)
   Genes: YMR1 [YJR110W] or INP52 [YNL106C] or INP53 [YOR109W]
   Evidence: PMID 22345606
   Note: model.S(601,1799) curated (PR #222)

33. PI 3-P phosphatase (1-18:0, 2-18:1), cytoplasm, EC 3.1.3.-, 3.1.3.36, 3.1.3.64
   H2O + 1-phosphatidyl-1D-myo-inositol 3-phosphate (1-18:0, 2-18:1) → 2 H+ + phosphate + 1-phosphatidyl-1D-myo-inositol (1-18:0, 2-18:1)  (cytoplasm)
   Genes: YMR1 [YJR110W] or INP52 [YNL106C] or INP53 [YOR109W]
   Evidence: PMID 22345606
   Note: model.S(601,1800) curated (PR #222)

34. PI 3-P phosphatase (1-18:1, 2-18:1), cytoplasm, EC 3.1.3.-, 3.1.3.36, 3.1.3.64
   H2O + 1-phosphatidyl-1D-myo-inositol 3-phosphate (1-18:1, 2-18:1) → 2 H+ + phosphate + 1-phosphatidyl-1D-myo-inositol (1-18:1, 2-18:1)  (cytoplasm)
   Genes: YMR1 [YJR110W] or INP52 [YNL106C] or INP53 [YOR109W]
   Evidence: PMID 22345606
   Note: model.S(601,1801) curated (PR #222)

35. PI 3-P phosphatase (1-16:0, 2-16:1), ER membrane, EC 3.1.3.-
   H2O + 1-phosphatidyl-1D-myo-inositol 3-phosphate (1-16:0, 2-16:1) → 2 H+ + phosphate + 1-phosphatidyl-1D-myo-inositol (1-16:0, 2-16:1)  (endoplasmic reticulum membrane)
   Genes: SAC1 [YKL212W]
   Evidence: PMID 22345606
   Note: model.S(1281,1802) curated (PR #222)

36. PI 3-P phosphatase (1-16:1, 2-16:1), ER membrane, EC 3.1.3.-
   H2O + 1-phosphatidyl-1D-myo-inositol 3-phosphate (1-16:1, 2-16:1) → 2 H+ + phosphate + 1-phosphatidyl-1D-myo-inositol (1-16:1, 2-16:1)  (endoplasmic reticulum membrane)
   Genes: SAC1 [YKL212W]
   Evidence: PMID 22345606
   Note: model.S(1281,1803) curated (PR #222)

37. PI 3-P phosphatase (1-18:0, 2-16:1), ER membrane, EC 3.1.3.-
   H2O + 1-phosphatidyl-1D-myo-inositol 3-phosphate (1-18:0, 2-16:1) → 2 H+ + phosphate + 1-phosphatidyl-1D-myo-inositol (1-18:0, 2-16:1)  (endoplasmic reticulum membrane)
   Genes: SAC1 [YKL212W]
   Evidence: PMID 22345606
   Note: model.S(1281,1804) curated (PR #222)

38. PI 3-P phosphatase (1-18:1, 2-16:1), ER membrane, EC 3.1.3.-
   H2O + 1-phosphatidyl-1D-myo-inositol 3-phosphate (1-18:1, 2-16:1) → 2 H+ + phosphate + 1-phosphatidyl-1D-myo-inositol (1-18:1, 2-16:1)  (endoplasmic reticulum membrane)
   Genes: SAC1 [YKL212W]
   Evidence: PMID 22345606
   Note: model.S(1281,1805) curated (PR #222)

39. PI 3-P phosphatase (1-16:0, 2-18:1), ER membrane, EC 3.1.3.-
   H2O + 1-phosphatidyl-1D-myo-inositol 3-phosphate (1-16:0, 2-18:1) → 2 H+ + phosphate + 1-phosphatidyl-1D-myo-inositol (1-16:0, 2-18:1)  (endoplasmic reticulum membrane)
   Genes: SAC1 [YKL212W]
   Evidence: PMID 22345606
   Note: model.S(1281,1806) curated (PR #222)

40. PI 3-P phosphatase (1-16:1, 2-18:1), ER membrane, EC 3.1.3.-
   H2O + 1-phosphatidyl-1D-myo-inositol 3-phosphate (1-16:1, 2-18:1) → 2 H+ + phosphate + 1-phosphatidyl-1D-myo-inositol (1-16:1, 2-18:1)  (endoplasmic reticulum membrane)
   Genes: SAC1 [YKL212W]
   Evidence: PMID 22345606
   Note: model.S(1281,1807) curated (PR #222)

41. PI 3-P phosphatase (1-18:0, 2-18:1), ER membrane, EC 3.1.3.-
   H2O + 1-phosphatidyl-1D-myo-inositol 3-phosphate (1-18:0, 2-18:1) → 2 H+ + phosphate + 1-phosphatidyl-1D-myo-inositol (1-18:0, 2-18:1)  (endoplasmic reticulum membrane)
   Genes: SAC1 [YKL212W]
   Evidence: PMID 22345606
   Note: model.S(1281,1808) curated (PR #222)

42. PI 3-P phosphatase (1-18:1, 2-18:1), ER membrane, EC 3.1.3.-
   H2O + 1-phosphatidyl-1D-myo-inositol 3-phosphate (1-18:1, 2-18:1) → 2 H+ + phosphate + 1-phosphatidyl-1D-myo-inositol (1-18:1, 2-18:1)  (endoplasmic reticulum membrane)
   Genes: SAC1 [YKL212W]
   Evidence: PMID 22345606
   Note: model.S(1281,1809) curated (PR #222)

43. PI 3-P phosphatase (1-16:0, 2-16:1), Golgi membrane, EC 3.1.3.-
   H2O + 1-phosphatidyl-1D-myo-inositol 3-phosphate (1-16:0, 2-16:1) → phosphate + 2 H+ + 1-phosphatidyl-1D-myo-inositol (1-16:0, 2-16:1)  (Golgi membrane)
   Genes: SAC1 [YKL212W]
   Evidence: PMID 22345606
   Note: model.S(1640,1810) curated (PR #222)

44. PI 3-P phosphatase (1-16:1, 2-16:1), Golgi membrane, EC 3.1.3.-
   H2O + 1-phosphatidyl-1D-myo-inositol 3-phosphate (1-16:1, 2-16:1) → phosphate + 2 H+ + 1-phosphatidyl-1D-myo-inositol (1-16:1, 2-16:1)  (Golgi membrane)
   Genes: SAC1 [YKL212W]
   Evidence: PMID 22345606
   Note: model.S(1640,1811) curated (PR #222)

45. PI 3-P phosphatase (1-18:0, 2-16:1), Golgi membrane, EC 3.1.3.-
   H2O + 1-phosphatidyl-1D-myo-inositol 3-phosphate (1-18:0, 2-16:1) → phosphate + 2 H+ + 1-phosphatidyl-1D-myo-inositol (1-18:0, 2-16:1)  (Golgi membrane)
   Genes: SAC1 [YKL212W]
   Evidence: PMID 22345606
   Note: model.S(1640,1812) curated (PR #222)

46. PI 3-P phosphatase (1-18:1, 2-16:1), Golgi membrane, EC 3.1.3.-
   H2O + 1-phosphatidyl-1D-myo-inositol 3-phosphate (1-18:1, 2-16:1) → phosphate + 2 H+ + 1-phosphatidyl-1D-myo-inositol (1-18:1, 2-16:1)  (Golgi membrane)
   Genes: SAC1 [YKL212W]
   Evidence: PMID 22345606
   Note: model.S(1640,1813) curated (PR #222)

47. PI 3-P phosphatase (1-16:0, 2-18:1), Golgi membrane, EC 3.1.3.-
   H2O + 1-phosphatidyl-1D-myo-inositol 3-phosphate (1-16:0, 2-18:1) → phosphate + 2 H+ + 1-phosphatidyl-1D-myo-inositol (1-16:0, 2-18:1)  (Golgi membrane)
   Genes: SAC1 [YKL212W]
   Evidence: PMID 22345606
   Note: model.S(1640,1814) curated (PR #222)

48. PI 3-P phosphatase (1-16:1, 2-18:1), Golgi membrane, EC 3.1.3.-
   H2O + 1-phosphatidyl-1D-myo-inositol 3-phosphate (1-16:1, 2-18:1) → phosphate + 2 H+ + 1-phosphatidyl-1D-myo-inositol (1-16:1, 2-18:1)  (Golgi membrane)
   Genes: SAC1 [YKL212W]
   Evidence: PMID 22345606
   Note: model.S(1640,1815) curated (PR #222)

49. PI 3-P phosphatase (1-18:0, 2-18:1), Golgi membrane, EC 3.1.3.-
   H2O + 1-phosphatidyl-1D-myo-inositol 3-phosphate (1-18:0, 2-18:1) → phosphate + 2 H+ + 1-phosphatidyl-1D-myo-inositol (1-18:0, 2-18:1)  (Golgi membrane)
   Genes: SAC1 [YKL212W]
   Evidence: PMID 22345606
   Note: model.S(1640,1816) curated (PR #222)

50. PI 3-P phosphatase (1-18:1, 2-18:1), Golgi membrane, EC 3.1.3.-
   H2O + 1-phosphatidyl-1D-myo-inositol 3-phosphate (1-18:1, 2-18:1) → phosphate + 2 H+ + 1-phosphatidyl-1D-myo-inositol (1-18:1, 2-18:1)  (Golgi membrane)
   Genes: SAC1 [YKL212W]
   Evidence: PMID 22345606
   Note: model.S(1640,1817) curated (PR #222)

51. PI 4-P phosphatase (1-16:0, 2-16:1), ER membrane, EC 3.1.3.-
   H2O + 1-phosphatidyl-1D-myo-inositol 4-phosphate (1-16:0, 2-16:1) → 2 H+ + phosphate + 1-phosphatidyl-1D-myo-inositol (1-16:0, 2-16:1)  (endoplasmic reticulum membrane)
   Genes: SAC1 [YKL212W]
   Evidence: PMID 22345606
   Note: model.S(1281,1834) curated (PR #222)

52. PI 4-P phosphatase (1-16:1, 2-16:1), ER membrane, EC 3.1.3.-
   H2O + 1-phosphatidyl-1D-myo-inositol 4-phosphate (1-16:1, 2-16:1) → 2 H+ + phosphate + 1-phosphatidyl-1D-myo-inositol (1-16:1, 2-16:1)  (endoplasmic reticulum membrane)
   Genes: SAC1 [YKL212W]
   Evidence: PMID 22345606
   Note: model.S(1281,1835) curated (PR #222)

53. PI 4-P phosphatase (1-18:0, 2-16:1), ER membrane, EC 3.1.3.-
   H2O + 1-phosphatidyl-1D-myo-inositol 4-phosphate (1-18:0, 2-16:1) → 2 H+ + phosphate + 1-phosphatidyl-1D-myo-inositol (1-18:0, 2-16:1)  (endoplasmic reticulum membrane)
   Genes: SAC1 [YKL212W]
   Evidence: PMID 22345606
   Note: model.S(1281,1836) curated (PR #222)

54. PI 4-P phosphatase (1-18:1, 2-16:1), ER membrane, EC 3.1.3.-
   H2O + 1-phosphatidyl-1D-myo-inositol 4-phosphate (1-18:1, 2-16:1) → 2 H+ + phosphate + 1-phosphatidyl-1D-myo-inositol (1-18:1, 2-16:1)  (endoplasmic reticulum membrane)
   Genes: SAC1 [YKL212W]
   Evidence: PMID 22345606
   Note: model.S(1281,1837) curated (PR #222)

55. PI 4-P phosphatase (1-16:0, 2-18:1), ER membrane, EC 3.1.3.-
   H2O + 1-phosphatidyl-1D-myo-inositol 4-phosphate (1-16:0, 2-18:1) → 2 H+ + phosphate + 1-phosphatidyl-1D-myo-inositol (1-16:0, 2-18:1)  (endoplasmic reticulum membrane)
   Genes: SAC1 [YKL212W]
   Evidence: PMID 22345606
   Note: model.S(1281,1838) curated (PR #222)

56. PI 4-P phosphatase (1-16:1, 2-18:1), ER membrane, EC 3.1.3.-
   H2O + 1-phosphatidyl-1D-myo-inositol 4-phosphate (1-16:1, 2-18:1) → 2 H+ + phosphate + 1-phosphatidyl-1D-myo-inositol (1-16:1, 2-18:1)  (endoplasmic reticulum membrane)
   Genes: SAC1 [YKL212W]
   Evidence: PMID 22345606
   Note: model.S(1281,1839) curated (PR #222)

57. PI 4-P phosphatase (1-18:0, 2-18:1), ER membrane, EC 3.1.3.-
   H2O + 1-phosphatidyl-1D-myo-inositol 4-phosphate (1-18:0, 2-18:1) → 2 H+ + phosphate + 1-phosphatidyl-1D-myo-inositol (1-18:0, 2-18:1)  (endoplasmic reticulum membrane)
   Genes: SAC1 [YKL212W]
   Evidence: PMID 22345606
   Note: model.S(1281,1840) curated (PR #222)

58. PI 4-P phosphatase (1-18:1, 2-18:1), ER membrane, EC 3.1.3.-
   H2O + 1-phosphatidyl-1D-myo-inositol 4-phosphate (1-18:1, 2-18:1) → 2 H+ + phosphate + 1-phosphatidyl-1D-myo-inositol (1-18:1, 2-18:1)  (endoplasmic reticulum membrane)
   Genes: SAC1 [YKL212W]
   Evidence: PMID 22345606
   Note: model.S(1281,1841) curated (PR #222)

59. PI 4-P phosphatase (1-16:0, 2-16:1), Golgi membrane, EC 3.1.3.-
   H2O + 1-phosphatidyl-1D-myo-inositol 4-phosphate (1-16:0, 2-16:1) → phosphate + 2 H+ + 1-phosphatidyl-1D-myo-inositol (1-16:0, 2-16:1)  (Golgi membrane)
   Genes: SAC1 [YKL212W]
   Evidence: PMID 22345606
   Note: model.S(1640,1842) curated (PR #222)

60. PI 4-P phosphatase (1-16:1, 2-16:1), Golgi membrane, EC 3.1.3.-
   H2O + 1-phosphatidyl-1D-myo-inositol 4-phosphate (1-16:1, 2-16:1) → phosphate + 2 H+ + 1-phosphatidyl-1D-myo-inositol (1-16:1, 2-16:1)  (Golgi membrane)
   Genes: SAC1 [YKL212W]
   Evidence: PMID 22345606
   Note: model.S(1640,1843) curated (PR #222)

61. PI 4-P phosphatase (1-18:0, 2-16:1), Golgi membrane, EC 3.1.3.-
   H2O + 1-phosphatidyl-1D-myo-inositol 4-phosphate (1-18:0, 2-16:1) → phosphate + 2 H+ + 1-phosphatidyl-1D-myo-inositol (1-18:0, 2-16:1)  (Golgi membrane)
   Genes: SAC1 [YKL212W]
   Evidence: PMID 22345606
   Note: model.S(1640,1844) curated (PR #222)

62. PI 4-P phosphatase (1-18:1, 2-16:1), Golgi membrane, EC 3.1.3.-
   H2O + 1-phosphatidyl-1D-myo-inositol 4-phosphate (1-18:1, 2-16:1) → phosphate + 2 H+ + 1-phosphatidyl-1D-myo-inositol (1-18:1, 2-16:1)  (Golgi membrane)
   Genes: SAC1 [YKL212W]
   Evidence: PMID 22345606
   Note: model.S(1640,1845) curated (PR #222)

63. PI 4-P phosphatase (1-16:0, 2-18:1), Golgi membrane, EC 3.1.3.-
   H2O + 1-phosphatidyl-1D-myo-inositol 4-phosphate (1-16:0, 2-18:1) → phosphate + 2 H+ + 1-phosphatidyl-1D-myo-inositol (1-16:0, 2-18:1)  (Golgi membrane)
   Genes: SAC1 [YKL212W]
   Evidence: PMID 22345606
   Note: model.S(1640,1846) curated (PR #222)

64. PI 4-P phosphatase (1-16:1, 2-18:1), Golgi membrane, EC 3.1.3.-
   H2O + 1-phosphatidyl-1D-myo-inositol 4-phosphate (1-16:1, 2-18:1) → phosphate + 2 H+ + 1-phosphatidyl-1D-myo-inositol (1-16:1, 2-18:1)  (Golgi membrane)
   Genes: SAC1 [YKL212W]
   Evidence: PMID 22345606
   Note: model.S(1640,1847) curated (PR #222)

65. PI 4-P phosphatase (1-18:0, 2-18:1), Golgi membrane, EC 3.1.3.-
   H2O + 1-phosphatidyl-1D-myo-inositol 4-phosphate (1-18:0, 2-18:1) → phosphate + 2 H+ + 1-phosphatidyl-1D-myo-inositol (1-18:0, 2-18:1)  (Golgi membrane)
   Genes: SAC1 [YKL212W]
   Evidence: PMID 22345606
   Note: model.S(1640,1848) curated (PR #222)

66. PI 4-P phosphatase (1-18:1, 2-18:1), Golgi membrane, EC 3.1.3.-
   H2O + 1-phosphatidyl-1D-myo-inositol 4-phosphate (1-18:1, 2-18:1) → phosphate + 2 H+ + 1-phosphatidyl-1D-myo-inositol (1-18:1, 2-18:1)  (Golgi membrane)
   Genes: SAC1 [YKL212W]
   Evidence: PMID 22345606
   Note: model.S(1640,1849) curated (PR #222)

67. PI 4,5-P2 phosphatase (1-16:0, 2-16:1), cytoplasm, EC 3.1.3.-, 3.1.3.36
   H2O + 1-phosphatidyl-1D-myo-inositol 4,5-bisphosphate (1-16:0, 2-16:1) → 2 H+ + phosphate + 1-phosphatidyl-1D-myo-inositol 4-phosphate (1-16:0, 2-16:1)  (cytoplasm)
   Genes: INP51 [YIL002C] or INP52 [YNL106C] or INP53 [YOR109W]
   Evidence: PMID 22345606
   Note: model.S(601,1874) curated (PR #222)

68. PI 4,5-P2 phosphatase (1-16:1, 2-16:1), cytoplasm, EC 3.1.3.-, 3.1.3.36
   H2O + 1-phosphatidyl-1D-myo-inositol 4,5-bisphosphate (1-16:1, 2-16:1) → 2 H+ + phosphate + 1-phosphatidyl-1D-myo-inositol 4-phosphate (1-16:1, 2-16:1)  (cytoplasm)
   Genes: INP51 [YIL002C] or INP52 [YNL106C] or INP53 [YOR109W]
   Evidence: PMID 22345606
   Note: model.S(601,1875) curated (PR #222)

69. PI 4,5-P2 phosphatase (1-18:0, 2-16:1), cytoplasm, EC 3.1.3.-, 3.1.3.36
   H2O + 1-phosphatidyl-1D-myo-inositol 4,5-bisphosphate (1-18:0, 2-16:1) → 2 H+ + phosphate + 1-phosphatidyl-1D-myo-inositol 4-phosphate (1-18:0, 2-16:1)  (cytoplasm)
   Genes: INP51 [YIL002C] or INP52 [YNL106C] or INP53 [YOR109W]
   Evidence: PMID 22345606
   Note: model.S(601,1876) curated (PR #222)

70. PI 4,5-P2 phosphatase (1-18:1, 2-16:1), cytoplasm, EC 3.1.3.-, 3.1.3.36
   H2O + 1-phosphatidyl-1D-myo-inositol 4,5-bisphosphate (1-18:1, 2-16:1) → 2 H+ + phosphate + 1-phosphatidyl-1D-myo-inositol 4-phosphate (1-18:1, 2-16:1)  (cytoplasm)
   Genes: INP51 [YIL002C] or INP52 [YNL106C] or INP53 [YOR109W]
   Evidence: PMID 22345606
   Note: model.S(601,1877) curated (PR #222)

71. PI 4,5-P2 phosphatase (1-16:0, 2-18:1), cytoplasm, EC 3.1.3.-, 3.1.3.36
   H2O + 1-phosphatidyl-1D-myo-inositol 4,5-bisphosphate (1-16:0, 2-18:1) → 2 H+ + phosphate + 1-phosphatidyl-1D-myo-inositol 4-phosphate (1-16:0, 2-18:1)  (cytoplasm)
   Genes: INP51 [YIL002C] or INP52 [YNL106C] or INP53 [YOR109W]
   Evidence: PMID 22345606
   Note: model.S(601,1878) curated (PR #222)

72. PI 4,5-P2 phosphatase (1-16:1, 2-18:1), cytoplasm, EC 3.1.3.-, 3.1.3.36
   H2O + 1-phosphatidyl-1D-myo-inositol 4,5-bisphosphate (1-16:1, 2-18:1) → 2 H+ + phosphate + 1-phosphatidyl-1D-myo-inositol 4-phosphate (1-16:1, 2-18:1)  (cytoplasm)
   Genes: INP51 [YIL002C] or INP52 [YNL106C] or INP53 [YOR109W]
   Evidence: PMID 22345606
   Note: model.S(601,1879) curated (PR #222)

73. PI 4,5-P2 phosphatase (1-18:0, 2-18:1), cytoplasm, EC 3.1.3.-, 3.1.3.36
   H2O + 1-phosphatidyl-1D-myo-inositol 4,5-bisphosphate (1-18:0, 2-18:1) → 2 H+ + phosphate + 1-phosphatidyl-1D-myo-inositol 4-phosphate (1-18:0, 2-18:1)  (cytoplasm)
   Genes: INP51 [YIL002C] or INP52 [YNL106C] or INP53 [YOR109W]
   Evidence: PMID 22345606
   Note: model.S(601,1880) curated (PR #222)

74. PI 4,5-P2 phosphatase (1-18:1, 2-18:1), cytoplasm, EC 3.1.3.-, 3.1.3.36
   H2O + 1-phosphatidyl-1D-myo-inositol 4,5-bisphosphate (1-18:1, 2-18:1) → 2 H+ + phosphate + 1-phosphatidyl-1D-myo-inositol 4-phosphate (1-18:1, 2-18:1)  (cytoplasm)
   Genes: INP51 [YIL002C] or INP52 [YNL106C] or INP53 [YOR109W]
   Evidence: PMID 22345606
   Note: model.S(601,1881) curated (PR #222)

75. PI 4-P 5-kinase (1-16:0, 2-16:1), cell envelope, EC 2.7.1.68
   H+ + ATP + 1-phosphatidyl-1D-myo-inositol 4-phosphate (1-16:0, 2-16:1) → ADP + 1-phosphatidyl-1D-myo-inositol 4,5-bisphosphate (1-16:0, 2-16:1)  (cell envelope)
   Genes: MSS4 [YDR208W]
   Evidence: PMID 22345606
   Note: model.S(600,1552) curated (PR #222)

76. PI 4,5-P2 phosphatase (1-16:0, 2-16:1), cell envelope, EC 3.1.3.-, 3.1.3.36
   1-phosphatidyl-1D-myo-inositol 4,5-bisphosphate (1-16:0, 2-16:1) + H2O → 2 H+ + 1-phosphatidyl-1D-myo-inositol 4-phosphate (1-16:0, 2-16:1) + phosphate  (cell envelope)
   Genes: INP51 [YIL002C] or INP52 [YNL106C] or INP53 [YOR109W]
   Evidence: PMID 22345606
   Note: model.S(600,1866) curated (PR #222)

77. PI 4-P 5-kinase (1-16:1, 2-16:1), cell envelope, EC 2.7.1.68
   H+ + ATP + 1-phosphatidyl-1D-myo-inositol 4-phosphate (1-16:1, 2-16:1) → ADP + 1-phosphatidyl-1D-myo-inositol 4,5-bisphosphate (1-16:1, 2-16:1)  (cell envelope)
   Genes: MSS4 [YDR208W]
   Evidence: PMID 22345606
   Note: model.S(600,1553) curated (PR #222)

78. PI 4,5-P2 phosphatase (1-16:1, 2-16:1), cell envelope, EC 3.1.3.-, 3.1.3.36
   1-phosphatidyl-1D-myo-inositol 4,5-bisphosphate (1-16:1, 2-16:1) + H2O → 2 H+ + 1-phosphatidyl-1D-myo-inositol 4-phosphate (1-16:1, 2-16:1) + phosphate  (cell envelope)
   Genes: INP51 [YIL002C] or INP52 [YNL106C] or INP53 [YOR109W]
   Evidence: PMID 22345606
   Note: model.S(600,1867) curated (PR #222)

79. PI 4-P 5-kinase (1-18:0, 2-16:1), cell envelope, EC 2.7.1.68
   H+ + ATP + 1-phosphatidyl-1D-myo-inositol 4-phosphate (1-18:0, 2-16:1) → ADP + 1-phosphatidyl-1D-myo-inositol 4,5-bisphosphate (1-18:0, 2-16:1)  (cell envelope)
   Genes: MSS4 [YDR208W]
   Evidence: PMID 22345606
   Note: model.S(600,1554) curated (PR #222)

80. PI 4,5-P2 phosphatase (1-18:0, 2-16:1), cell envelope, EC 3.1.3.-, 3.1.3.36
   1-phosphatidyl-1D-myo-inositol 4,5-bisphosphate (1-18:0, 2-16:1) + H2O → 2 H+ + 1-phosphatidyl-1D-myo-inositol 4-phosphate (1-18:0, 2-16:1) + phosphate  (cell envelope)
   Genes: INP51 [YIL002C] or INP52 [YNL106C] or INP53 [YOR109W]
   Evidence: PMID 22345606
   Note: model.S(600,1868) curated (PR #222)

81. PI 4-P 5-kinase (1-18:1, 2-16:1), cell envelope, EC 2.7.1.68
   H+ + ATP + 1-phosphatidyl-1D-myo-inositol 4-phosphate (1-18:1, 2-16:1) → ADP + 1-phosphatidyl-1D-myo-inositol 4,5-bisphosphate (1-18:1, 2-16:1)  (cell envelope)
   Genes: MSS4 [YDR208W]
   Evidence: PMID 22345606
   Note: model.S(600,1555) curated (PR #222)

82. PI 4,5-P2 phosphatase (1-18:1, 2-16:1), cell envelope, EC 3.1.3.-, 3.1.3.36
   1-phosphatidyl-1D-myo-inositol 4,5-bisphosphate (1-18:1, 2-16:1) + H2O → 2 H+ + 1-phosphatidyl-1D-myo-inositol 4-phosphate (1-18:1, 2-16:1) + phosphate  (cell envelope)
   Genes: INP51 [YIL002C] or INP52 [YNL106C] or INP53 [YOR109W]
   Evidence: PMID 22345606
   Note: model.S(600,1869) curated (PR #222)

83. PI 4-P 5-kinase (1-16:0, 2-18:1), cell envelope, EC 2.7.1.68
   H+ + ATP + 1-phosphatidyl-1D-myo-inositol 4-phosphate (1-16:0, 2-18:1) → ADP + 1-phosphatidyl-1D-myo-inositol 4,5-bisphosphate (1-16:0, 2-18:1)  (cell envelope)
   Genes: MSS4 [YDR208W]
   Evidence: PMID 22345606
   Note: model.S(600,1556) curated (PR #222)

84. PI 4,5-P2 phosphatase (1-16:0, 2-18:1), cell envelope, EC 3.1.3.-, 3.1.3.36
   1-phosphatidyl-1D-myo-inositol 4,5-bisphosphate (1-16:0, 2-18:1) + H2O → 2 H+ + 1-phosphatidyl-1D-myo-inositol 4-phosphate (1-16:0, 2-18:1) + phosphate  (cell envelope)
   Genes: INP51 [YIL002C] or INP52 [YNL106C] or INP53 [YOR109W]
   Evidence: PMID 22345606
   Note: model.S(600,1870) curated (PR #222)

85. PI 4-P 5-kinase (1-18:0, 2-18:1), cell envelope, EC 2.7.1.68
   H+ + ATP + 1-phosphatidyl-1D-myo-inositol 4-phosphate (1-18:0, 2-18:1) → ADP + 1-phosphatidyl-1D-myo-inositol 4,5-bisphosphate (1-18:0, 2-18:1)  (cell envelope)
   Genes: MSS4 [YDR208W]
   Evidence: PMID 22345606
   Note: model.S(600,1558) curated (PR #222)

86. PI 4,5-P2 phosphatase (1-18:0, 2-18:1), cell envelope, EC 3.1.3.-, 3.1.3.36
   1-phosphatidyl-1D-myo-inositol 4,5-bisphosphate (1-18:0, 2-18:1) + H2O → 2 H+ + 1-phosphatidyl-1D-myo-inositol 4-phosphate (1-18:0, 2-18:1) + phosphate  (cell envelope)
   Genes: INP51 [YIL002C] or INP52 [YNL106C] or INP53 [YOR109W]
   Evidence: PMID 22345606
   Note: model.S(600,1872) curated (PR #222)

87. PI 4-P 5-kinase (1-18:1, 2-18:1), cell envelope, EC 2.7.1.68
   H+ + ATP + 1-phosphatidyl-1D-myo-inositol 4-phosphate (1-18:1, 2-18:1) → ADP + 1-phosphatidyl-1D-myo-inositol 4,5-bisphosphate (1-18:1, 2-18:1)  (cell envelope)
   Genes: MSS4 [YDR208W]
   Evidence: PMID 22345606
   Note: model.S(600,1559) curated (PR #222)

88. PI 4,5-P2 phosphatase (1-18:1, 2-18:1), cell envelope, EC 3.1.3.-, 3.1.3.36
   1-phosphatidyl-1D-myo-inositol 4,5-bisphosphate (1-18:1, 2-18:1) + H2O → 2 H+ + 1-phosphatidyl-1D-myo-inositol 4-phosphate (1-18:1, 2-18:1) + phosphate  (cell envelope)
   Genes: INP51 [YIL002C] or INP52 [YNL106C] or INP53 [YOR109W]
   Evidence: PMID 22345606
   Note: model.S(600,1873) curated (PR #222)

Genes: VIP1, DDP1, INM2, INM1, INO1, PIS1, LSB6, STT4, PIK1, MSS4, YMR1, INP52, INP53, SAC1, INP51

Subsystem: Inositol phosphate metabolism